A KEGG organism pathway
Organism: Clostridium felsineum DSM 793 (Prokaryotes > Bacteria > Clostridia > Clostridium)
The steps and any description are KEGG's general ones. This genome's genes are matched to them by orthology.

## Reaction sequence 1
1) Acetyl-CoA <=> Acetyl phosphate. Acetyl-CoA + Orthophosphate <=> CoA + Acetyl phosphate (R00230, EC 2.3.1.8). Catalysed by phosphate acetyltransferase: pta_1 (CLAUR_007820).
2) Acetyl phosphate <=> Acetate. ATP + Acetate <=> ADP + Acetyl phosphate (R00315, EC 2.7.2.1). Catalysed by acetate kinase: ackA (CLAUR_007810).

This pathway is Taurine and hypotaurine metabolism - Clostridium felsineum DSM 793.
KEGG pathway caun00430
Class: Metabolism > Metabolism of other amino acids

## Modules complete in this genome
- Phosphate acetyltransferase-acetate kinase pathway, acetyl-CoA => acetate (M00579)
